One subsystem of Path2Models BMID000000142173, a genome-scale metabolic model of Riemerella anatipestifer RA-CH-2: 4 reactions and 2 genes.
The model assigns no subsystems; reactions are grouped by the KEGG pathway of their KEGG reaction, so a group may be only a fragment of its pathway. Arrows are two-way because the pipeline did not curate directions.

reaction | equation | compartment | EC | gene rule | PMID
protein N6-(octanoyl)lysine:sulfur sulfurtransferase | 2 5'-deoxyadenosine + 2 L-methionine zwitterion + a [lipoyl-carrier protein] N6-lipoyl-L-lysine <-> 2 S-adenosyl-L-methionine + Protein N6-(octanoyl)lysine + 2 a sulfur acceptor | intracellular | 2.8.1.8 | G148_1079 | -
octanoyl-[acp]:protein N6-octanoyltransferase | apoprotein + octanoyl-[acyl-carrier protein] <-> Protein N6-(octanoyl)lysine + holo-[acyl-carrier protein] | intracellular | 2.3.1.181 | G148_1339 | -
lipoyl-[acp]:protein N6-lipoyltransferase | holo-[acyl-carrier protein] + a [lipoyl-carrier protein] N6-lipoyl-L-lysine <-> Lipoyl-[acp] + apoprotein | intracellular | 2.3.1.181 | G148_1339 | -
octanoyl-[acp]:sulfur sulfurtransferase | 2 5'-deoxyadenosine + 2 L-methionine zwitterion + Lipoyl-[acp] <-> 2 S-adenosyl-L-methionine + 2 a sulfur acceptor + octanoyl-[acyl-carrier protein] | intracellular | 2.8.1.8 | G148_1079 | -

Genes: G148_1079, G148_1339

Subsystem: Lipoic acid metabolism